Propanoate metabolism - Tolypothrix sp. PCC 7601
KEGG pathway toi00640
Organism: Tolypothrix sp. PCC 7601 (Prokaryotes > Bacteria > Cyanobacteriota > Tolypothrix)
Projected from a reference pathway through KEGG orthologs, so not all of it need apply to this organism.
Only part of this genome's gene assignments is listed here.
Class: Metabolism > Carbohydrate metabolism

[Reactions]
3-Oxopropanoate => Acetyl-CoA. 3-Oxopropanoate + CoA + NAD+ <=> Acetyl-CoA + CO2 + NADH + H+ (R00705, EC 1.2.1.18, 1.2.1.27). Catalysed by malonate-semialdehyde dehydrogenase (acetylating) / methylmalonate-semialdehyde dehydrogenase: HG267_30060.
3-Oxopropanoate => Acetyl-CoA. 3-Oxopropanoate + CoA + NADP+ <=> Acetyl-CoA + CO2 + NADPH + H+ (R00706, EC 1.2.1.18). Catalysed by malonate-semialdehyde dehydrogenase (acetylating) / methylmalonate-semialdehyde dehydrogenase: HG267_30060.
Oxaloacetate + Propanoyl-CoA <=> 2-Methylcitrate. 2-Methylcitrate + CoA <=> Propanoyl-CoA + Oxaloacetate + H2O (R00931, EC 2.3.3.5). Catalysed by 2-methylcitrate synthase: HG267_26875.
(Z)-But-2-ene-1,2,3-tricarboxylate <=> (2S,3R)-3-Hydroxybutane-1,2,3-tricarboxylate. (2S,3R)-3-Hydroxybutane-1,2,3-tricarboxylate <=> (Z)-But-2-ene-1,2,3-tricarboxylate + H2O (R04425, EC 4.2.1.99). Catalysed by aconitate hydratase 2 / 2-methylisocitrate dehydratase: acnB (HG267_05825).
Propanoyl-CoA <=> Propionyladenylate. Propionyladenylate + CoA <=> AMP + Propanoyl-CoA (R00926, EC 6.2.1.1). Catalysed by acetyl-CoA synthetase: acs (HG267_09765).
Propionyladenylate <=> Propanoate. ATP + Propanoate <=> Diphosphate + Propionyladenylate (R01354, EC 6.2.1.1). Catalysed by acetyl-CoA synthetase: acs.
Enzyme N6-(dihydrolipoyl)lysine => Enzyme N6-(lipoyl)lysine. Enzyme N6-(dihydrolipoyl)lysine + NAD+ <=> Enzyme N6-(lipoyl)lysine + NADH + H+ (R07618, EC 1.8.1.4). Catalysed by dihydrolipoyl dehydrogenase: lpdA (HG267_21495).
Propanoate <=> Propanoyl phosphate. ATP + Propanoate <=> ADP + Propanoyl phosphate (R01353, EC 2.7.2.1). Catalysed by acetate kinase: HG267_32160.
beta-Alanine <=> 3-Oxopropanoate. beta-Alanine + 2-Oxoglutarate <=> 3-Oxopropanoate + L-Glutamate (R00908, EC 2.6.1.19). Catalysed by 4-aminobutyrate aminotransferase: HG267_35435.
Acetyl-CoA => Malonyl-CoA. ATP + Acetyl-CoA + HCO3- <=> ADP + Orthophosphate + Malonyl-CoA (R00742, EC 6.4.1.2). Catalysed by acetyl-CoA carboxylase, biotin carboxylase subunit: accC (HG267_03290); acetyl-CoA carboxylase carboxyl transferase subunit alpha: HG267_10960; acetyl-CoA carboxylase carboxyl transferase subunit beta: HG267_07455; acetyl-CoA carboxylase biotin carboxyl carrier protein: accB (HG267_28650).
(S)-Methylmalonate semialdehyde => Propanoyl-CoA. (S)-Methylmalonate semialdehyde + CoA + NAD+ <=> Propanoyl-CoA + CO2 + NADH + H+ (R00935, EC 1.2.1.27). Catalysed by malonate-semialdehyde dehydrogenase (acetylating) / methylmalonate-semialdehyde dehydrogenase: HG267_30060.
Succinate <=> Succinyl-CoA. ATP + Succinate + CoA <=> ADP + Orthophosphate + Succinyl-CoA (R00405, EC 6.2.1.5). Catalysed by succinyl-CoA synthetase alpha subunit: HG267_30715; succinyl-CoA synthetase beta subunit: HG267_30720.
